Glycerolipid metabolism in Enterococcus faecalis V583
Subsystem of 226185.9 (emmamglass/PATHGENN), a genome-scale metabolic model of Enterococcus faecalis V583. It holds 8 reactions and 22 genes.
The model file names no subsystems; reactions are grouped by the subsystem or pathway that their identifiers have in BiGG, VMH, KEGG or MetaCyc, so a group may be only a fragment of its pathway.
The model names genes by KEGG entries, such as orn:DV701_17895. These are probably homologs, not this organism's own genes.

- Phosphatidylglycerol + Diglucosyl-diacylglycerol ⇌ Glycerophosphoglycoglycerolipid + 1,2-Diacyl-sn-glycerol in the cytosol. Phosphatidylglycerol:Membrane-Derived-Oligosaccharide-D-Glucose Glycerophosphotransferase (EC 2.7.8.20), encoded by orn:DV701_17895 or pku:AUO94_12960 or efa:EF1264 or efa:EF1813.
- UDP-glucose + 1,2-Diacyl-sn-glycerol ⇌ Glcbeta1->3acyl2Gro + UDP in the cytosol. UDPglucose:1,2-diacylglycerol 3-D-glucosyltransferase (EC 2.4.1.157, 2.4.1.336), encoded by oxy:HCG48_12185 or efl:EF62_2683 or tnr:Thena_0183.
- ATP + 1,2-Diacyl-sn-glycerol ⇌ 1,2-diacyl-sn-glycerol 3-phosphate + ADP + H+ in the cytosol. ATP:1,2-diacylglycerol 3-phosphotransferase (EC 2.7.1.107), encoded by jar:G7057_03290 or spz:M5005_Spy0879 or apr:Apre_0330 or efa:EF0727 or vcp:H9L18_02920.
- Glyceride + H2O ⇌ Carboxylic acid + H+ + Glycerol in the cytosol. Monoacylglycerol Acylhydrolase (EC 3.1.1.23, 3.1.1.79), encoded by mrm:A7982_13246 or prn:BW723_07445.
- NAD + Glycerol ⇌ NADH + H+ + Glycerone in the cytosol. Glycerol:Nad+ 2-Oxidoreductase (EC 1.1.1.6), encoded by oni:Osc7112_2189 or tli:Tlie_0212 or efa:EF1358.
- ATP + Glycerol ⇌ ADP + H+ + Glycerol-3-phosphate in the cytosol. ATP:glycerol 3-phosphotransferase (EC 2.7.1.30), encoded by efa:EF1929.
- Glycerol-3-phosphate + H2O → Glycerol + Phosphate in the cytosol. Sn-Glycerol-3-Phosphate Phosphohydrolase (EC 3.1.3.21), encoded by orn:DV701_01810 or bya:BANAU_0491.
- D-Glyceraldehyde + H2O + NAD → NADH + 2 H+ + Glycerate in the cytosol. D-Glyceraldehyde:Nad+ Oxidoreductase (EC 1.2.1.3), encoded by sld:T261_0279 or efi:OG1RF_10198.

Genes: orn:DV701_17895, pku:AUO94_12960, efa:EF1264, efa:EF1813, oxy:HCG48_12185, efl:EF62_2683, tnr:Thena_0183, orn:DV701_01810, bya:BANAU_0491, jar:G7057_03290, spz:M5005_Spy0879, apr:Apre_0330, efa:EF0727, vcp:H9L18_02920, mrm:A7982_13246, prn:BW723_07445, sld:T261_0279, efi:OG1RF_10198, oni:Osc7112_2189, tli:Tlie_0212, efa:EF1358, efa:EF1929